# Cardiolipin Biosynthesis CL(i-12:0/i-22:0/i-18:0/i-24:0) (SMP0054526, PW055434)

Organism: Homo sapiens
Category: Disease

## Description
Cardiolipin (CL) is an important component of the inner mitochondrial membrane where it constitutes about 20% of the total lipid composition. It is essential for the optimal function of numerous enzymes that are involved in mitochondrial energy metabolism. (Wikipedia) Cardiolipin biosynthesis occurs mainly in the mitochondria, but there also exists an alternative synthesis route for CDP-diacylglycerol that takes place in the endoplasmic reticulum. This second route may supplement this pathway. All membrane-localized enzymes are coloured dark green in the image. First, dihydroxyacetone phosphate (or glycerone phosphate) from glycolysis is used by the cytosolic enzyme glycerol-3-phosphate dehydrogenase [NAD(+)] to synthesize sn-glycerol 3-phosphate. Second, the mitochondrial outer membrane enzyme glycerol-3-phosphate acyltransferase esterifies an acyl-group to the sn-1 position of sn-glycerol 3-phosphate to form 1-acyl-sn-glycerol 3-phosphate (lysophosphatidic acid or LPA). Third, the enzyme 1-acyl-sn-glycerol-3-phosphate acyltransferase converts LPA into phosphatidic acid (PA or 1,2-diacyl-sn-glycerol 3-phosphate) by esterifying an acyl-group to the sn-2 position of the glycerol backbone. PA is then transferred to the inner mitochondrial membrane to continue cardiolipin synthesis. Fourth, magnesium-dependent phosphatidate cytidylyltransferase catalyzes the conversion of PA into CDP-diacylglycerol. Fifth, CDP-diacylglycerol--glycerol-3-phosphate 3-phosphatidyltransferase synthesizes phosphatidylglycerophosphate (PGP). Sixth, phosphatidylglycerophosphatase and protein-tyrosine phosphatase dephosphorylates PGP to form phosphatidylglycerol (PG). Last, cardiolipin synthase catalyzes the synthesis of cardiolipin by transferring a phosphatidyl group from a second CDP-diacylglycerol to PG. It requires a divalent metal cation cofactor. Newly synthesized cardiolipins undergo remodeling, a process carried out by the enzyme tafazzin. A mutated tafazzin gene disrupts this post-synthetic remodeling and causes Barth syndrome (BTHS), an X-linked human disease (PMID: 16973164). BTHS patients seem to lack acyl specificity and consequently, many potential cardiolipin species can exist (PMID: 16226238).

## Steps
1. NADH + Dihydroxyacetone phosphate + Hydrogen Ion => NAD + Glycerol 3-phosphate; catalyst: Glycerol-3-phosphate dehydrogenase [NAD(+)], cytoplasmic (GPD1)
2. Isododecanoyl-CoA + Glycerol 3-phosphate => Coenzyme A + LPA(i-12:0/0:0); catalyst: Glycerol-3-phosphate acyltransferase 1, mitochondrial (GPAM)
3. LPA(i-12:0/0:0) + Isodocosanoyl-CoA => Coenzyme A + PA(i-12:0/i-22:0); catalyst: 1-acyl-sn-glycerol-3-phosphate acyltransferase epsilon (AGPAT5)
4. PA(i-12:0/i-22:0) + Cytidine triphosphate => CDP-DG(i-12:0/i-22:0) + Pyrophosphate; catalyst: Phosphatidate cytidylyltransferase 2 (CDS2); EC 2.7.7.41
5. CDP-DG(i-12:0/i-22:0) + Glycerol 3-phosphate => Cytidine monophosphate + PGP(i-12:0/i-22:0); catalyst: CDP-diacylglycerol--glycerol-3-phosphate 3-phosphatidyltransferase, mitochondrial (PGS1); EC 2.7.8.5
6. Water + PGP(i-12:0/i-22:0) => PG(i-12:0/i-22:0) + Phosphate; catalyst: Phosphatidylglycerophosphatase and protein-tyrosine phosphatase 1 (PTPMT1)
7. PG(i-12:0/i-22:0) + CDP-DG(i-18:0/i-24:0) => Cytidine monophosphate + CL(i-12:0/i-22:0/i-18:0/i-24:0); catalyst: Cardiolipin synthase (CRLS1)

## Linked pathways
Glycolysis via Dihydroxyacetone phosphate

## Proteins
Phosphatidate cytidylyltransferase 2 (CDS2, O95674); Cardiolipin synthase (CRLS1, Q9UJA2); CDP-diacylglycerol--glycerol-3-phosphate 3-phosphatidyltransferase, mitochondrial (PGS1, Q32NB8); Glycerol-3-phosphate acyltransferase 1, mitochondrial (GPAM, Q9HCL2); Glycerol-3-phosphate dehydrogenase [NAD(+)], cytoplasmic (GPD1, P21695); Phosphatidylglycerophosphatase and protein-tyrosine phosphatase 1 (PTPMT1, Q8WUK0); 1-acyl-sn-glycerol-3-phosphate acyltransferase epsilon (AGPAT5, Q9NUQ2)

## Metabolites
CDP-DG(i-12:0/i-22:0); CDP-DG(i-18:0/i-24:0); CL(i-12:0/i-22:0/i-18:0/i-24:0); Coenzyme A; Cytidine monophosphate; Cytidine triphosphate; Dihydroxyacetone phosphate; Glycerol 3-phosphate; Hydrogen Ion; Isodocosanoyl-CoA; Isododecanoyl-CoA; LPA(i-12:0/0:0); NAD; NADH; PA(i-12:0/i-22:0); PG(i-12:0/i-22:0); PGP(i-12:0/i-22:0); Phosphate; Pyrophosphate; Water

## References
PMID 16678169, PMID 21173190, PMID 22409430, PMID 18238778, PMID 16460752, PMID 24549054, PMID 7772607, PMID 14702039, PMID 17974005